# Cardiolipin Biosynthesis CL(14:1(9Z)/15:1(9Z)/20:0/23:1(9Z)) (SMP0010124, PW010982)

Organism: Saccharomyces cerevisiae
Category: Metabolite Pathway / Metabolic

## Reactions and transport
1. Hydrogen Ion + Glycerone phosphate + NADPH => NADP + Glycerol 3-phosphate
2. (2E)-Hexadecenoyl-CoA + Glycerol 3-phosphate => Coenzyme A + 1-palmitoylglycerol 3-phosphate; catalysed by Glycerol-3-phosphate O-acyltransferase (GPT2, SCT1)
3. Palmityl-CoA + 1-palmitoylglycerol 3-phosphate => Coenzyme A + PA(14:1(9Z)/15:1(9Z)); catalysed by oleoyl-CoA: lysophosphatidate acyltransferase (LOA1, ALE1, TGL4, SLC1, TGL5)
4. Transport: PA(14:1(9Z)/15:1(9Z)) [Mitochondrial Outer Membrane] => PA(14:1(9Z)/15:1(9Z)) [Inner Membrane]; transporter: Ups1/Mdm35p heterodimer (UPS1, MDM35)
5. Transport: PA(14:1(9Z)/15:1(9Z)) [Endoplasmic Reticulum] => PA(14:1(9Z)/15:1(9Z)) [Mitochondrial Outer Membrane]; transporter: ERMES COMPLEX (MMM1, MDM12, MDM10, MDM34)
6. Cytidine triphosphate + PA(14:1(9Z)/15:1(9Z)) + Hydrogen Ion => Pyrophosphate + CDP-DG(14:1(9Z)/15:1(9Z)); catalysed by Phosphatidate cytidylyltransferase (CDS1, TAM41); EC 2.7.7.41
7. Glycerol 3-phosphate + CDP-DG(14:1(9Z)/15:1(9Z)) => Cytidine monophosphate + PGP(16:0/16:0) + Hydrogen Ion; catalysed by CDP-diacylglycerol--glycerol-3-phosphate 3-phosphatidyltransferase (PGS1); EC 2.7.8.5
8. Water + PGP(16:0/16:0) => PG(16:0/16:0) + Phosphate; catalysed by Phosphatidylglycerophosphatase GEP4, mitochondrial (GEP4); EC 3.1.3.27
9. PG(16:0/16:0) + CDP-DG(20:0/23:1(9Z)) => Cytidine monophosphate + Hydrogen Ion + CL(14:1(9Z)/15:1(9Z)/20:0/23:1(9Z)); catalysed by Cardiolipin synthase (CMP-forming) (CRD1); EC 2.7.8.41
10. CL(14:1(9Z)/15:1(9Z)/20:0/23:1(9Z)) => CL(14:1(9Z)/15:1(9Z)/20:0/23:1(9Z)) (the change is not specified)
11. CL(14:1(9Z)/15:1(9Z)/20:0/23:1(9Z)) => 1-MLCL(0:0/16:0/16:0/16:0); catalysed by lipase Cldp1 (CENPK1137D_3078)
12. 1-MLCL(0:0/16:0/16:0/16:0) => 2-MLCL(16:0/16:0/16:0/0:0)
13. 2-MLCL(16:0/16:0/16:0/0:0) => 2-MLCL(16:0/16:0/16:0/0:0) (the change is not specified)
14. 2-MLCL(16:0/16:0/16:0/0:0) => CL(14:1(9Z)/15:1(9Z)/20:0/23:1(9Z)); catalysed by transacylase Taz1p (CENPK1137D_1833)

## Proteins
Glycerol-3-phosphate O-acyltransferase 2 (GPT2, P36148); Glycerol-3-phosphate O-acyltransferase 1 (SCT1, P32784); acyl-CoA:lyso-phospholipid acyltransferase (ALE1, Q08548); Probable 1-acyl-sn-glycerol-3-phosphate acyltransferase (SLC1, P33333); Lipase 4 (TGL4, P36165); Lysophosphatidic acid:oleoyl-CoA acyltransferase 1 (LOA1, Q06508); Lipase 5 (TGL5, Q12043); CDP-diacylglycerol--glycerol-3-phosphate 3-phosphatidyltransferase (PGS1, P25578); Phosphatidate cytidylyltransferase, mitochondrial (TAM41, P53230); Phosphatidylglycerophosphatase GEP4, mitochondrial (GEP4, P38812); Protein UPS1, mitochondrial (UPS1, Q05776); Mitochondrial distribution and morphology protein 34 (MDM34, P53083); Phosphatidate cytidylyltransferase (CDS1, P38221); Mitochondrial distribution and morphology protein 35 (MDM35, O60200); Maintenance of mitochondrial morphology protein 1 (MMM1, P41800); Mitochondrial distribution and morphology protein 10 (MDM10, P18409); Mitochondrial distribution and morphology protein 12 (MDM12, Q92328); Cardiolipin synthase (CMP-forming) (CRD1, Q07560); lipase Cldp1 (CENPK1137D_3078, N1P9W4); transacylase Taz1p (CENPK1137D_1833, N1NWI7)

## Metabolites
(2E)-Hexadecenoyl-CoA; 1-MLCL(0:0/16:0/16:0/16:0); 1-palmitoylglycerol 3-phosphate; 2-MLCL(16:0/16:0/16:0/0:0); CDP-DG(14:1(9Z)/15:1(9Z)); CDP-DG(20:0/23:1(9Z)); CL(14:1(9Z)/15:1(9Z)/20:0/23:1(9Z)); Coenzyme A; Cytidine monophosphate; Cytidine triphosphate; Glycerol 3-phosphate; Glycerone phosphate; Hydrogen Ion; NADP; NADPH; PA(14:1(9Z)/15:1(9Z)); PG(16:0/16:0); PGP(16:0/16:0); Palmityl-CoA; Phosphate; Pyrophosphate; Water

## Summary
The biosynthesis of cardiolipin (CL) begins in the endoplasmic reticulum. Glycerone phosphate interacts with an NADPH resulting in the release of NADP and glycerol 3-phosphate. Glycerol 3-phosphate reacts with glycerol-3-phosphate O-acyltransferase resulting in the release of 1-acyl-sn-glycerol 3-phosphate (lysophosphatidic acid or LysoPA). The resulting compound reacts with an acyl-CoA via lysophosphatidate acyltransferase, resulting in the release of a phosphatidic acid (PA or 1,2-diacyl-sn-glycerol 3-phosphate). Phosphatidic acid is transported to the mitochondrial outer membrane. Once in, it gets transported into the mitochondrial inner membrane. The phosphatidic acid reacts with cytidine triphosphate through a phosphatidate cytidyltransferase resulting in the release of a CDP-diacylglycerol (CDP-DG). The resulting compound reacts with a glycerol 3-phosphate through a CDP-diacylglycerol-glycerol-3-phosphate 3-phosphatidyltransferase resulting in the release of cytidine monophosphate and phosphatidylglycerophosphate (PGP). PGP reacts with phosphatidylglycerophosphatase GEP4 resulting in the release of phosphatidylglycerol (PG). PG reacts with a CDP-DG through a cardiolipin synthase resulting in the release of CL and cytidine monophosphate. Cardiolipin remodelling begins with the removal of an acyl chain to form 1-monolysocardiolipin (1-MLCL) via the lipase Cld1p. This is followed by the enzyme Taz1p transferring an acyl chain from a phospholipid (e.g. phosphatidylcholine) to reform cardiolipin.

## References
PMID 8196651, PMID 7961476, PMID 15210723, PMID 7476212, PMID 8789261, PMID 9169874, PMID 11544256, PMID 8196765, PMID 24374639, PMID 7608137, PMID 1332308, PMID 8972579, PMID 8203164